# Protein export - Sphingopyxis sp. EG6
KEGG pathway speg03060
Organism: Sphingopyxis sp. EG6 (Prokaryotes > Bacteria > Alphaproteobacteria > Sphingopyxis)
Derived from the reference map by orthology, which does not show that the pathway is active here.
Only part of this genome's gene assignments is listed here.
Class: Genetic Information Processing > Folding, sorting and degradation

The protein export is the active transport of proteins from the cytoplasm to the exterior of the cell, or to the periplasmic compartment in Gram-negative bacteria. The sec dependent pathway is the general protein export system that transports newly synthesized proteins into or across the cell membrane. The translocation channel is formed from a conserved trimeric membrane protein complex, called the Sec61/SecY complex. The twin-arginine translocation (Tat) pathway is another protein transport system that transports folded proteins in bacteria, archaea, and chloroplasts. Many Tat systems comprise three functionally different membrane proteins, TatA, TatB, and TatC, but TatA and TatE seem to have overlapping functions, with TatA having by far the more important role.

Genes:
- SPYCW_2585: preprotein translocase subunit SecA [K03070; EC 7.4.2.8]
- SPYCW_0006: preprotein translocase subunit SecB [K03071]
- SPYCW_0876: preprotein translocase subunit SecE [K03073]
- SPYCW_0928: preprotein translocase subunit SecF [K03074]
- SPYCW_1853: preprotein translocase subunit SecG [K03075]
- secY (SPYCW_3284): preprotein translocase subunit SecY [K03076]
- SPYCW_2976: signal peptidase II [K03101; EC 3.4.23.36]
- ffh (SPYCW_2806): signal recognition particle subunit SRP54 [K03106; EC 3.6.5.4]
- SPYCW_2810: fused signal recognition particle receptor [K03110]
- tatA (SPYCW_1883): sec-independent protein translocase protein TatA [K03116]
- SPYCW_1882: sec-independent protein translocase protein TatB [K03117]
- SPYCW_1881: sec-independent protein translocase protein TatC [K03118]
- SPYCW_0926: preprotein translocase subunit YajC [K03210]
- yidC (SPYCW_0015): YidC/Oxa1 family membrane protein insertase [K03217]
